Path2Models BMID000000142068: One carbon pool by folate
Organism: Chlamydia trachomatis L2b/Ams1
21 reactions and 8 genes.
The model assigns no subsystems; reactions are grouped by the KEGG pathway of their KEGG reaction, so a group may be only a fragment of its pathway. Arrows are two-way because the pipeline did not curate directions.

- (6R)-5,10-methylenetetrahydrofolate + H2O + glycine <=> L-serine + (6S)-5,6,7,8-tetrahydrofolate in the intracellular. 5,10-Methylenetetrahydrofolate:glycine hydroxymethyltransferase (EC 2.1.2.1), encoded by L2BAMS1_00450 or MetaCyc_GJU4_458_MONOMER. KEGG R00945.
- H(+) + NADH(2-) + dihydrofolate(2-) <=> (6S)-5,6,7,8-tetrahydrofolate + NAD(+) in the intracellular. 5,6,7,8-tetrahydrofolate:NAD+ oxidoreductase (EC 1.5.1.3), encoded by L2BAMS1_00642. KEGG R00936.
- H(+) + NADH(2-) + folate <=> dihydrofolate(2-) + NAD(+) in the intracellular. dihydrofolate:NAD+ oxidoreductase (EC 1.5.1.3), encoded by L2BAMS1_00642. KEGG R02235.
- H(+) + dihydrofolate(2-) + NADPH <=> NADP(+) + (6S)-5,6,7,8-tetrahydrofolate in the intracellular. 5,6,7,8-tetrahydrofolate:NADP+ oxidoreductase (EC 1.5.1.3), encoded by L2BAMS1_00642 or MetaCyc_GJU4_645_MONOMER. KEGG R00939.
- H(+) + NADPH + folate <=> dihydrofolate(2-) + NADP(+) in the intracellular. dihydrofolate:NADP+ oxidoreductase (EC 1.5.1.3), encoded by L2BAMS1_00642. KEGG R02236.
- (6R)-5,10-methylenetetrahydrofolate + dUMP <=> dTMP + dihydrofolate(2-) in the intracellular. 5,10-Methylenetetrahydrofolate:dUMP C-methyltransferase (EC 2.1.1.45), encoded by MetaCyc_GJU4_645_MONOMER. KEGG R02101.
- (6R)-5,10-methylenetetrahydrofolate + NADP(+) <=> (6R)-5,10-methenyltetrahydrofolate + NADPH in the intracellular. 5,10-methylenetetrahydrofolate:NADP+ oxidoreductase (EC 1.5.1.5), encoded by L2BAMS1_00081 or MetaCyc_GJU4_82_MONOMER. KEGG R01220.
- H2O + (6R)-5,10-methenyltetrahydrofolate <=> H(+) + 10-formyltetrahydrofolate(2-) in the intracellular. 5,10-Methenyltetrahydrofolate 5-hydrolase (decyclizing) (EC 3.5.4.9, 6.3.4.3), encoded by L2BAMS1_00081 or MetaCyc_GJU4_82_MONOMER. KEGG R01655.
- (6S)-5,6,7,8-tetrahydrofolate + N-formylmethionyl-tRNA(fMet) <=> 10-formyltetrahydrofolate(2-) + Met-tRNA(Met) in the intracellular. 10-Formyltetrahydrofolate:L-methionyl-tRNA N-formyltransferase (EC 2.1.2.9), encoded by L2BAMS1_00556. KEGG R03940.
- H2O + 10-formyltetrahydrofolate(2-) <=> H(+) + formate + (6S)-5,6,7,8-tetrahydrofolate in the intracellular. 10-Formyltetrahydrofolate amidohydrolase (EC 3.5.1.10), no gene assigned. KEGG R00944.
- ATP + formate + (6S)-5,6,7,8-tetrahydrofolate <=> 10-formyltetrahydrofolate(2-) + ADP + phosphate in the intracellular. Formate:tetrahydrofolate ligase (ADP-forming) (EC 3.5.4.9, 6.3.4.3), no gene assigned. KEGG R00943.
- 2 H(+) + 2 NADH(2-) + folate <=> (6S)-5,6,7,8-tetrahydrofolate + 2 NAD(+) in the intracellular. 5,6,7,8-tetrahydrofolate:NAD+ oxidoreductase (EC 1.5.1.3), encoded by L2BAMS1_00642. KEGG R00937.
- (6R)-5,10-methylenetetrahydrofolate + NAD(+) <=> NADH(2-) + (6R)-5,10-methenyltetrahydrofolate in the intracellular. 5,10-methylenetetrahydrofolate:NAD+ oxidoreductase (EC 1.5.1.15, 1.5.1.5), encoded by L2BAMS1_00081 or MetaCyc_GJU4_82_MONOMER. KEGG R01218.
- H(+) + ATP + 5-Formyltetrahydrofolate <=> H(+) + (6R)-5,10-methenyltetrahydrofolate + ADP + phosphate in the intracellular. 5-Formyltetrahydrofolate cyclo-ligase (ADP-forming) (EC 6.3.3.2), encoded by L2BAMS1_00681. KEGG R02301.
- H(+) + NADH(2-) + (6R)-5,10-methylenetetrahydrofolate <=> 5-methyltetrahydrofolate(2-) + NAD(+) in the intracellular. 5-methyltetrahydrofolate:NAD+ oxidoreductase (EC 1.5.1.20), no gene assigned. KEGG R07168.
- H(+) + 5-methyltetrahydrofolate(2-) + dimethyl sulfide <=> trimethylsulfonium + (6S)-5,6,7,8-tetrahydrofolate in the intracellular. Trimethylsulfonium:tetrahydrofolate N-methyltransferase (EC 2.1.1.19), no gene assigned. KEGG R02573.
- 2 H(+) + 2 NADPH + folate <=> 2 NADP(+) + (6S)-5,6,7,8-tetrahydrofolate in the intracellular. 5,6,7,8-tetrahydrofolate:NADP+ oxidoreductase (EC 1.5.1.3), encoded by L2BAMS1_00642. KEGG R00940.
- D-alanine zwitterion + (6R)-5,10-methylenetetrahydrofolate + H2O <=> 2-methylserine zwitterion + (6S)-5,6,7,8-tetrahydrofolate in the intracellular. 5,10-Methylenetetrahydrofolate:D-alanine 2-hydroxymethyltransferase (EC 2.1.2.7), encoded by L2BAMS1_00450. KEGG R01225.
- NH4(+) + dihydrolipoylprotein + (6R)-5,10-methylenetetrahydrofolate <=> (6S)-5,6,7,8-tetrahydrofolate + S(8)-aminomethyldihydrolipoylprotein in the intracellular. S-aminomethyldihydrolipoylprotein:(6S)-tetrahydrofolate aminomethyltransferase (ammonia-forming) (EC 2.1.2.10), encoded by L2BAMS1_00450. KEGG R04125.
- L-methionine zwitterion + (6S)-5,6,7,8-tetrahydrofolate <=> homocysteine zwitterion + 5-methyltetrahydrofolate(2-) in the intracellular. 5-Methyltetrahydrofolate:L-homocysteine S-methyltransferase (EC 2.1.1.13, 2.1.1.14), no gene assigned. KEGG R00946.
- 2 H(+) + 2 reduced ferredoxin + (6R)-5,10-methylenetetrahydrofolate <=> 2 oxidized ferredoxin + 5-methyltetrahydrofolate(2-) in the intracellular. 5-methyltetrahydrofolate:ferredoxin oxidoreductase (EC 1.5.7.1), no gene assigned. KEGG R01217.

Genes: L2BAMS1_00450, MetaCyc_GJU4_458_MONOMER, L2BAMS1_00642, MetaCyc_GJU4_645_MONOMER, L2BAMS1_00081, MetaCyc_GJU4_82_MONOMER, L2BAMS1_00681, L2BAMS1_00556